One subsystem of AGORA2 Helicobacter pylori GAM254Ai, a genome-scale metabolic model of Helicobacter pylori GAM254Ai, version 2.01: 22 reactions and 21 genes.
Reactions are grouped by the subsystem they have in other AGORA2 strains.

1. alcohol dehydrogenase (ethanol), EC 1.1.1.1, 1.1.1.71
   Ethanol + NAD+ ⇌ Acetaldehyde + H+ + NADH  (cytoplasm)
   Genes: HMPREF1415_RS07620 or HMPREF1415_RS06785 or WP_025453685.1 or HMPREF1415_RS06785 or WP_025453685.1 or HMPREF1415_RS07620

2. Aldehyde Dehydrogenase (Acetaldehyde, NAD), EC 1.2.1.3, 1.2.1.5
   Acetaldehyde + H2O + NAD+ → Acetate + 2 H+ + NADH  (cytoplasm)
   Genes: WP_001950752.1

3. Enolase, EC 4.2.1.11
   D-Glycerate 2-phosphate ⇌ H2O + Phosphoenolpyruvate  (cytoplasm)
   Genes: 1159043.3.509_3.peg

4. Fructose-Bisphosphate Aldolase, EC 4.1.2.13
   D-Fructose 1,6-bisphosphate ⇌ Dihydroxyacetone phosphate + Glyceraldehyde 3-phosphate  (cytoplasm)
   Genes: 1159043.3.488_5.peg

5. Triose-Phosphate Isomerase, EC 5.3.1.1
   Dihydroxyacetone phosphate ⇌ Glyceraldehyde 3-phosphate  (cytoplasm)
   Genes: 1159043.3.464_45.peg

6. Glyceraldehyde-3-Phosphate Dehydrogenase, EC 1.2.1.12, 1.2.1.59
   Glyceraldehyde 3-phosphate + NAD+ + phosphate ⇌ 3-Phospho-D-glyceroyl phosphate + H+ + NADH  (cytoplasm)
   Genes: 1159043.3.1007_11.peg or 1159043.3.1488_11.peg

7. Diphosphoglyceromutase, EC 5.4.2.4
   3-Phospho-D-glyceroyl phosphate ⇌ 2,3-bisphosphonato-D-glycerate(5-) + H+  (cytoplasm)
   Genes: HMPREF1415_RS07305

8. Phosphoglycerate Kinase, EC 2.7.2.3
   3-Phospho-D-glycerate + ATP ⇌ 3-Phospho-D-glyceroyl phosphate + ADP  (cytoplasm)
   Genes: 1159043.3.1489_30.peg

9. Fructose-Bisphosphatase, EC 3.1.3.11
   D-Fructose 1,6-bisphosphate + H2O → D-Fructose 6-phosphate + phosphate  (cytoplasm)
   Genes: 1159043.3.1463_8.peg

10. beta-D-Glucose 6-phosphate ketol-isomerase, EC 5.3.1.9
   beta-D-glucose 6-phosphate ⇌ D-Fructose 6-phosphate  (cytoplasm)
   Genes: WP_001951708.1 or HMPREF1415_RS09705

11. Glucose-6-Phosphate Isomerase, EC 5.3.1.9
   D-Glucose 6-phosphate ⇌ D-Fructose 6-phosphate  (cytoplasm)
   Genes: 1159043.3.876_27.peg

12. Hexokinase (D-Glucose:ATP), EC 2.7.1.1, 2.7.1.2
   ATP + D-glucose → ADP + D-Glucose 6-phosphate + H+  (cytoplasm)
   Genes: HMPREF1415_RS07615 or WP_001126903.1

13. alpha-D-Glucose 6-phosphate ketol-isomerase, EC 5.3.1.9
   D-Glucose 6-phosphate ⇌ beta-D-glucose 6-phosphate  (cytoplasm)
   Genes: WP_001951708.1 or HMPREF1415_RS09705

14. Phosphoglucomutase, EC 5.4.2.2, 5.4.2.5, 5.4.2.8
   D-Glucose 1-phosphate ⇌ D-Glucose 6-phosphate  (cytoplasm)
   Genes: HMPREF1415_RS07305

15. ATPD-glucose 6-phosphotransferase, EC 2.7.1.1
   ATP + beta D-glucose → ADP + beta-D-glucose 6-phosphate + H+  (cytoplasm)
   Genes: HMPREF1415_RS07615 or WP_001126903.1

16. Phosphofructokinase, EC 2.7.1.11
   ATP + D-Tagatose 6-phosphate → ADP + H+ + D-Tagatose 1,6-biphosphate  (cytoplasm)
   Genes: WP_001951452.1

17. Phosphoglycerate Mutase, EC 5.4.2.1, 5.4.2.11, 5.4.2.12
   D-Glycerate 2-phosphate ⇌ 3-Phospho-D-glycerate  (cytoplasm)
   Genes: 1159043.3.809_34.peg

18. phosphoenolpyruvate synthase, EC 2.7.9.2
   ATP + H2O + Pyruvate → AMP + 2 H+ + Phosphoenolpyruvate + phosphate  (cytoplasm)
   Genes: HMPREF1415_RS06675 or WP_001269164.1

19. D-Glyceraldehyde:NAD+ Oxidoreductase Ec:1.2.1.3
   D-Glyceraldehyde + H2O + NAD+ ⇌ D-glycerate + 2 H+ + NADH  (cytoplasm)
   Genes: WP_001950752.1

20. pyruvate dehydrogenase (lipoamide), EC 1.2.4.1
   H+ + lipoamide + Pyruvate → S-Acetyldihydrolipoamide + CO2  (cytoplasm)

21. pyruvate dehydrogenase (dihydrolipoamide) reversible, EC 2.3.1.12
   S-Acetyldihydrolipoamide + CoA ⇌ Acetyl-CoA + dihydrolipoamide  (cytoplasm)

22. pyruvate dehydrogenase (dihydrolipoamide dehydrogenase), EC 1.8.1.4
   dihydrolipoamide + NAD+ → H+ + lipoamide + NADH  (cytoplasm)

Genes: HMPREF1415_RS07620, HMPREF1415_RS06785, WP_025453685.1, WP_001950752.1, HMPREF1415_RS07305, 1159043.3.509_3.peg, 1159043.3.488_5.peg, 1159043.3.1463_8.peg, WP_001951708.1, HMPREF1415_RS09705, 1159043.3.1007_11.peg, 1159043.3.1488_11.peg, HMPREF1415_RS07615, WP_001126903.1, WP_001951452.1, 1159043.3.876_27.peg, 1159043.3.1489_30.peg, 1159043.3.809_34.peg, HMPREF1415_RS06675, WP_001269164.1, 1159043.3.464_45.peg

Subsystem: Glycolysis/gluconeogenesis